One subsystem of SRR9220356.asm1 (Gibbons-Lab/2021_microbiome_course_data), a genome-scale metabolic model of an organism or community that the file does not name: 16 reactions and 24 genes.
The model file names no subsystems; reactions are grouped by the subsystem or pathway that their identifiers have in BiGG, VMH, KEGG or MetaCyc, so a group may be only a fragment of its pathway.

- Butanol + NADP+ → Butanal + H+ + NADPH in the cytosol. Alcohol dehydrogenase (butanol) NADP depnedent (EC 1.1.1.-, 1.1.1.1, 1.1.1.188, 1.1.1.2, 1.1.1.21), encoded by k141_98_814. KEGG R03545; MetaNetX MNXR95729.
- Butanal + H+ + NADH ⇌ 1-Butanol + NAD+ in the cytosol. Butanol synthase (EC 1.1.1.-), encoded by k141_51_129 or k141_62_18 or k141_64_115 or k141_95_81 or k141_98_182 or k141_98_49 or k141_98_814. Rhea 33199, 33200; KEGG R03544; MetaNetX MNXR95728.
- Butanal + H+ + NADPH → 1-Butanol + NADP+ in the cytosol. Butanol synthase (NADPH) (EC 1.1.1.-, 1.1.1.1, 1.1.1.188, 1.1.1.2, 1.1.1.21), encoded by k141_48_52 or k141_98_814. KEGG R03545; MetaNetX MNXR95729.
- (R)-3-Hydroxybutanoate + NAD+ ⇌ Acetoacetate + H+ + NADH in the cytosol. 3-HYDROXYBUTYRATE-DEHYDROGENASE-RXN (EC 1.1.1.30), encoded by k141_87_56 or k141_98_50. Rhea 20521, 20522; KEGG R01361; MetaNetX MNXR96232.
- Butanoyl-CoA + H+ + NADPH → Butanal + CoA + NADP+ in the cytosol. BNOCA, encoded by k141_98_814.
- Butanoyl-CoA + H+ + NADH → Butanal + CoA + NAD+ in the cytosol. Butyryl-coA reductase (NADH) (EC 1.2.1.10, 1.2.1.57, 1.2.1.87), encoded by k141_98_814. Rhea 22968, 22969; KEGG R01172; MetaNetX MNXR96320.
- R R 2 3 Butanediol + NAD+ ⇌ R Acetoin + H+ + NADH in the cytosol. R R  butanediol dehydrogenase (EC 1.1.1.4), encoded by k141_111_39 or k141_48_78 or k141_62_16 or k141_95_276 or k141_95_40. MetaNetX MNXR96327.
- R Acetoin + NAD+ → Diacetyl + H+ + NADH in the cytosol. Acetoin dehydrogenase (EC 1.1.1.303), encoded by k141_95_81 or k141_98_50. Rhea 22900, 22901; KEGG R02855; MetaNetX MNXR95419.
- Diacetyl + NADH + H+ → R Acetoin + NAD+ in the cytosol. ACTD_1, encoded by k141_98_590.
- R Acetoin + NADP+ → Diacetyl + H+ + NADPH in the cytosol. Acetoin dehydrogenase, encoded by k141_95_81 or k141_98_50. KEGG R02856; MetaNetX MNXR95421.
- Diacetyl + NADH + H+ → S-acetoin + NAD+ in the cytosol. SAOR, encoded by k141_98_590.
- Acetaldehyde + Acetyl-CoA + H+ + NADH ⇌ S-acetoin + CoA + NAD+ in the cytosol. AAAN, encoded by k141_59_8.
- CO2 + H2O ⇌ H+ + Bicarbonate in the cytosol. HCO3 equilibration reaction (EC 4.2.1.1), encoded by k141_111_212 or k141_98_775 (can also be spontaneous). Rhea 10748, 10749; KEGG R00132, R10092; MetaNetX MNXR100482.
- Hydroxymethylglutaryl CoA → Acetoacetate + Acetyl-CoA in the cytosol. HMGL_2, encoded by k141_111_118 or k141_20_5 or k141_51_98 or k141_55_91.
- Butanoyl-CoA + Phosphate ⇌ Butanoyl phosphate + CoA in the cytosol. Phosphate butyryltransferase (EC 2.3.1.19), encoded by k141_55_59. Rhea 20892, 20893; KEGG R01174; MetaNetX MNXR102390.
- 4 H+ + Vinylacetyl-CoA ⇌ Crotonyl-CoA in the cytosol. VACOAI_2, no gene assigned.

Genes: k141_59_8, k141_95_81, k141_98_50, k141_98_590, k141_98_814, k141_87_56, k141_111_39, k141_48_78, k141_62_16, k141_95_276, k141_95_40, k141_51_129, k141_62_18, k141_64_115, k141_98_182, k141_98_49, k141_48_52, k141_111_212, k141_98_775, k141_111_118, k141_20_5, k141_51_98, k141_55_91, k141_55_59

Subsystem: Butanoate metabolism